Exchange and demand reactions in an organism or community that the file does not name
Subsystem of bin40.mdl (vicru93/Community-scale-metabolic-modelling-in-AD), a genome-scale metabolic model of an organism or community that the file does not name. It holds 69 reactions.

Boundary reactions, extracellular space, both ways: H+; D-Lactate; GMP; Pyruvate; AMP; Nitrite; tungstate; chromate; CO2; L-Valine; PAN; Acetaldehyde; L-Proline; CoA; Sulfate; Tetrathionate; Hg2+; Citrate; NH3; Na+; Thiamin; NADP; GSH; Acetate; Cu2+; H2S2O3; Ethanol; Cytosine; Molybdate; Mn2+; O2; Fe2+; Cl-; Propionate; Ca2+; L-Leucine; Succinate; K+; L-Isoleucine; Sulfite; L-Tyrosine; H2S; N2; Nitrous oxide; Co2+; fe3; Zn2+; S-Adenosyl-L-methionine; Fe-enterochlin; 4-Hydroxybenzoate; L-Tryptophan; NO; Mg; BIOT; Phosphate; Folate; H2; Pb; Riboflavin; Fumarate; Uracil; H2O; Enterobactin; Formate; Cd2+; Allantoin.
Boundary reactions, cytosol, leaves the system: S-Adenosyl-4-methylthio-2-oxobutanoate; Biomass; glycogen(n-1).